Cardiolipin Biosynthesis CL(8:0/18:2(9Z,11Z)/20:0/24:0) (SMP0241854)

Organism: Homo sapiens
Category: Metabolite Pathway / Metabolic

Summary
Cardiolipin (CL) is an important component of the inner mitochondrial membrane where it constitutes about 20% of the total lipid composition. It is essential for the optimal function of numerous enzymes that are involved in mitochondrial energy metabolism (Wikipedia). Cardiolipin biosynthesis occurs mainly in the mitochondria, but there also exists an alternative synthesis route for CDP-diacylglycerol that takes place in the endoplasmic reticulum. This second route may supplement this pathway. All membrane-localized enzymes are coloured dark green in the image. First, dihydroxyacetone phosphate (or glycerone phosphate) from glycolysis is used by the cytosolic enzyme glycerol-3-phosphate dehydrogenase [NAD(+)] to synthesize sn-glycerol 3-phosphate. Second, the mitochondrial outer membrane enzyme glycerol-3-phosphate acyltransferase esterifies an acyl-group to the sn-1 position of sn-glycerol 3-phosphate to form 1-acyl-sn-glycerol 3-phosphate (lysophosphatidic acid or LPA). Third, the enzyme 1-acyl-sn-glycerol-3-phosphate acyltransferase converts LPA into phosphatidic acid (PA or 1,2-diacyl-sn-glycerol 3-phosphate) by esterifying an acyl-group to the sn-2 position of the glycerol backbone. PA is then transferred to the inner mitochondrial membrane to continue cardiolipin synthesis. Fourth, magnesium-dependent phosphatidate cytidylyltransferase catalyzes the conversion of PA into CDP-diacylglycerol. Fifth, CDP-diacylglycerol--glycerol-3-phosphate 3-phosphatidyltransferase synthesizes phosphatidylglycerophosphate (PGP). Sixth, phosphatidylglycerophosphatase and protein-tyrosine phosphatase dephosphorylates PGP to form phosphatidylglycerol (PG). Last, cardiolipin synthase catalyzes the synthesis of cardiolipin by transferring a phosphatidyl group from a second CDP-diacylglycerol to PG. It requires a divalent metal cation cofactor.

Reactions among these elements
1. Dihydroxyacetone phosphate + NADH => Glycerol 3-phosphate + NAD; catalyst: Glycerol-3-phosphate dehydrogenase [NAD(+)], cytoplasmic (GPD1)
2. Octanoyl-CoA + Glycerol 3-phosphate => Coenzyme A + LysoPA(8:0/0:0); catalyst: Glycerol-3-phosphate acyltransferase (GPAM)

Proteins
Glycerol-3-phosphate dehydrogenase [NAD(+)], cytoplasmic (GPD1, P21695); 1-Acyl-sn-glycerol-3-phosphate acyltransferase epsilon (AGPAT5, Q9NUQ2); Phosphatidate cytidylyltransferase 2 (CDS2, O95674); CDP-diacylglycerol--glycerol-3-phosphate 3-phosphatidyltransferase, mitochondrial (PGS1, Q32NB8); Phosphatidylglycerophosphatase and protein-tyrosine phosphatase 1 (PTPMT1, Q8WUK0); Cardiolipin synthase (CRLS1, Q9UJA2); Glycerol-3-phosphate acyltransferase

Genes in the diagram
GPAM

Metabolites
(9Z,11Z)-Octadecadienoyl-CoA; CDP-DG(20:0/24:0); Coenzyme A; Cytidine monophosphate; Cytidine triphosphate; Dihydroxyacetone phosphate; Glycerol 3-phosphate; Hydrogen Ion; LysoPA(8:0/0:0); NAD; NADH; Octanoyl-CoA; PG(16:0/16:0); Phosphate; Pyrophosphate; Water

References
PMID 16678169, PMID 21173190, PMID 22409430, PMID 18238778, PMID 24549054, PMID 7772607, PMID 14702039, PMID 17974005